GDP-D-rhamnose biosynthesis in an organism or community that the file does not name
Subsystem of SRR22360817_bin.7 (ParkinsonLab/Chicken_microbiome), a genome-scale metabolic model of an organism or community that the file does not name. It holds 3 reactions and 1 gene.

- GDP-mannose → H2O + GDP-4-dehydro-D-rhamnose in the cytosol. GDP-mannose 4,6-hydro-lyase (GDP-4-dehydro-6-deoxy-D-mannose-forming) (EC 4.2.1.47), no gene assigned. KEGG R00888; MetaNetX MNXR100377.
- NAD + GDP-D-rhamnose ⇌ H+ + NADH + GDP-4-dehydro-D-rhamnose in the cytosol. GDP-6-deoxy-D-mannose:NAD+ 4-oxidoreductase (EC 1.1.1.281, 1.1.1.187), encoded by k141_105059_740_6. KEGG R03397; MetaNetX MNXR108145.
- NADP + GDP-D-rhamnose ⇌ H+ + NADPH + GDP-4-dehydro-D-rhamnose in the cytosol. GDP-6-deoxy-D-mannose:NADP+ 4-oxidoreductase (EC 1.1.1.281, 1.1.1.187), encoded by k141_105059_740_6. KEGG R03399; MetaNetX MNXR108147.